Citric acid cycle in Clostridioides difficile QCD 23m63
Subsystem of AGORA2 Clostridioides difficile QCD 23m63, a genome-scale metabolic model of Clostridioides difficile QCD 23m63, version 2.01. It holds 17 reactions and 9 genes.

1. 2-oxoglutarate synthase (irreversible)
   Carbon dioxide + Reduced ferredoxin + Succinyl-CoA -> 2-Oxoglutarate + Coenzyme A + Oxidized ferredoxin + proton  (cytosol)
   Genes: 499174.4.1816_17.peg or 499174.4.3105_14.peg

2. 2-oxoglutarate dehydrogenase, EC 1.2.4.2
   2-Oxoglutarate + proton + Thiamine diphosphate -> 3-Carboxy-1-hydroxypropyl-ThPP + Carbon dioxide  (cytosol)
   Genes: 499174.4.714_13.peg or 499174.4.715_13.peg

3. 3-Carboxy-1-hydroxypropyl-ThPP:lipoamide, EC 1.2.4.2
   3-Carboxy-1-hydroxypropyl-ThPP + lipoamide <-> S-Succinyldihydrolipoamide + Thiamine diphosphate  (cytosol)
   Genes: 499174.4.714_13.peg or 499174.4.715_13.peg

4. succinate dehyrdogenase, EC 1.3.99.1
   Flavin adenine dinucleotide reduced + Ubiquinone-8 <-> Flavin adenine dinucleotide oxidized + Ubiquinol-8  (cytosol)

5. succinyl-CoA:enzyme N6-(dihydrolipoyl)lysine S-succinyltransferase, irreversible
   dihydrolipoamide + Succinyl-CoA -> S-Succinyldihydrolipoamide + Coenzyme A  (cytosol)
   Genes: 499174.4.714_13.peg or 499174.4.715_13.peg

6. aconitase (half-reaction A, Citrate hydro-lyase), EC 4.2.1.3
   Citrate <-> cis-Aconitate + Water  (cytosol)
   Genes: unknown gene and (QAE_RS0204205 or WP_003418530.1)

7. aconitase (half-reaction B, Isocitrate hydro-lyase), EC 4.2.1.3
   cis-Aconitate + Water <-> Isocitrate  (cytosol)
   Genes: unknown gene and (WP_003418530.1 or QAE_RS0204205)

8. isocitrate dehydrogenase NAD irreversible
   Isocitrate + Nicotinamide adenine dinucleotide -> 2-Oxoglutarate + Carbon dioxide + Nicotinamide adenine dinucleotide - reduced  (cytosol)
   Genes: 499174.4.145_8.peg

9. Isocitrate Dehydrogenase (NADP), EC 1.1.1.42
   Isocitrate + Nicotinamide adenine dinucleotide phosphate -> 2-Oxoglutarate + Carbon dioxide + Nicotinamide adenine dinucleotide phosphate - reduced  (cytosol)

10. citrate synthase, EC 2.3.3.1, 2.3.3.16, 2.3.3.3
   Acetyl-CoA + Water + Oxaloacetate -> Citrate + Coenzyme A + proton  (cytosol)

11. fumarate reductase, EC 1.3.99.1
   Fumarate + Menaquinol 8 -> Menaquinone 8 + Succinate  (cytosol)

12. succinate dehydrogenase, EC 1.3.5.2
   Flavin adenine dinucleotide oxidized + Succinate <-> Flavin adenine dinucleotide reduced + Fumarate  (cytosol)

13. fumarate reductase, EC 1.3.99.1
   Fumarate + Ubiquinol-8 -> Ubiquinone-8 + Succinate  (cytosol)

14. succinate dehydrogenase (irreversible), EC 1.3.5.2
   Ubiquinone-8 + Succinate -> Fumarate + Ubiquinol-8  (cytosol)

15. Fumarase, EC 4.2.1.2
   Fumarate + Water <-> L-malate  (cytosol)

16. Malate Dehydrogenase, EC 1.1.1.299, 1.1.1.37
   L-malate + Nicotinamide adenine dinucleotide <-> proton + Nicotinamide adenine dinucleotide - reduced + Oxaloacetate  (cytosol)

17. ITP oxaloacetate carboxy lyase adding ITP phosphoenolpyruvate forming, irreversible
   ITP(3-) + Oxaloacetate -> Carbon dioxide + IDP(3-) + Phosphoenolpyruvate  (cytosol)
   Genes: WP_003416247.1 or QAE_RS0212735

Genes: 499174.4.714_13.peg, 499174.4.715_13.peg, QAE_RS0204205, WP_003418530.1, 499174.4.145_8.peg, WP_003416247.1, QAE_RS0212735, 499174.4.1816_17.peg, 499174.4.3105_14.peg